A KEGG organism pathway
Organism: Rahnella sikkimica (Prokaryotes > Bacteria > Enterobacteria > Rahnella) (part 1 of 3)
Derived from the reference map by orthology, which does not show that the pathway is active here.

Reaction sequence 1
Step 1: L-Glutamate <=> L-Glutamyl-tRNA(Glu). tRNA(Glu) + L-Glutamate + ATP <=> L-Glutamyl-tRNA(Glu) + Diphosphate + AMP (R05578, EC 6.1.1.17). Catalysed by glutamyl-tRNA synthetase: BV494_00875.
Step 2: L-Glutamyl-tRNA(Glu) <=> (S)-4-Amino-5-oxopentanoate. L-Glutamyl-tRNA(Glu) + NADPH + H+ <=> (S)-4-Amino-5-oxopentanoate + tRNA(Glu) + NADP+ (R04109, EC 1.2.1.70). Catalysed by glutamyl-tRNA reductase: BV494_05605.
Step 3: (S)-4-Amino-5-oxopentanoate <=> 5-Aminolevulinate. 5-Aminolevulinate <=> (S)-4-Amino-5-oxopentanoate (R02272, EC 5.4.3.8). Catalysed by glutamate-1-semialdehyde 2,1-aminomutase: BV494_13110.
Step 4: 5-Aminolevulinate <=> Porphobilinogen. 2 5-Aminolevulinate <=> Porphobilinogen + 2 H2O (R00036, EC 4.2.1.24). Catalysed by porphobilinogen synthase: BV494_08495.
Step 5: Porphobilinogen <=> Hydroxymethylbilane. 4 Porphobilinogen + H2O <=> Hydroxymethylbilane + 4 Ammonia (R00084, EC 2.5.1.61). Catalysed by hydroxymethylbilane synthase: BV494_17825.
Step 6: Hydroxymethylbilane <=> Uroporphyrinogen III. Hydroxymethylbilane <=> Uroporphyrinogen III + H2O (R03165, EC 4.2.1.75). Catalysed by uroporphyrinogen-III synthase: BV494_17820.
Step 7: Uroporphyrinogen III <=> Coproporphyrinogen III. Uroporphyrinogen III <=> Coproporphyrinogen III + 4 CO2 (R03197, EC 4.1.1.37). Catalysed by uroporphyrinogen decarboxylase: BV494_18405.
Step 8: Coproporphyrinogen III <=> Protoporphyrinogen IX. Coproporphyrinogen III + Oxygen <=> Protoporphyrinogen IX + 2 CO2 + 2 H2O (R03220, EC 1.3.3.3). Catalysed by coproporphyrinogen III oxidase: BV494_00710. Alternatively: Coproporphyrinogen III + 2 S-Adenosyl-L-methionine <=> Protoporphyrinogen IX + 2 CO2 + 2 L-Methionine + 2 5'-Deoxyadenosine (R06895, EC 1.3.98.3). Catalysed by oxygen-independent coproporphyrinogen III oxidase: BV494_16955.
Step 9: Protoporphyrinogen IX => Protoporphyrin. Protoporphyrinogen IX + 3 Quinone <=> Protoporphyrin + 3 Hydroquinone (R09489, EC 1.3.5.3). Catalysed by menaquinone-dependent protoporphyrinogen oxidase: BV494_18255. Alternatively: Protoporphyrinogen IX + 3 Acceptor <=> Protoporphyrin + 3 Reduced acceptor (R12605, EC 1.3.99.-). Catalysed by protoporphyrinogen IX oxidase: BV494_05165.
Step 10: Protoporphyrin <=> Heme. Protoporphyrin + Fe2+ <=> Heme + 2 H+ (R00310, EC 4.98.1.1). Catalysed by protoporphyrin/coproporphyrin ferrochelatase: BV494_11645.

Reaction sequence 2
Step 1: Pyruvate <=> (S)-2-Acetolactate. (S)-2-Acetolactate + CO2 <=> 2 Pyruvate (R00226, EC 2.2.1.6). Catalysed by acetolactate synthase I/II/III large subunit: BV494_13500, BV494_14050, BV494_17660; acetolactate synthase I/III small subunit: BV494_13495; acetolactate synthase II small subunit: BV494_17665.
Step 2: (S)-2-Acetolactate <=> 3-Hydroxy-3-methyl-2-oxobutanoic acid (R05071, EC 1.1.1.86). Catalysed by ketol-acid reductoisomerase: BV494_17690.
Step 3: 3-Hydroxy-3-methyl-2-oxobutanoic acid <=> (R)-2,3-Dihydroxy-3-methylbutanoate. (R)-2,3-Dihydroxy-3-methylbutanoate + NADP+ <=> 3-Hydroxy-3-methyl-2-oxobutanoic acid + NADPH + H+ (R04440, EC 1.1.1.86). Catalysed by ketol-acid reductoisomerase: BV494_17690.
Alternative to steps 2-3: (S)-2-Acetolactate => (R)-2,3-Dihydroxy-3-methylbutanoate. (R)-2,3-Dihydroxy-3-methylbutanoate + NADP+ <=> (S)-2-Acetolactate + NADPH + H+ (R04439, EC 1.1.1.86). Catalysed by ketol-acid reductoisomerase: BV494_17690.
Step 4: (R)-2,3-Dihydroxy-3-methylbutanoate <=> 3-Methyl-2-oxobutanoic acid. (R)-2,3-Dihydroxy-3-methylbutanoate <=> 3-Methyl-2-oxobutanoic acid + H2O (R04441, EC 4.2.1.9). Catalysed by dihydroxy-acid dehydratase: BV494_01170, BV494_17675.
Step 5: 3-Methyl-2-oxobutanoic acid <=> L-Valine. L-Valine + 2-Oxoglutarate <=> 3-Methyl-2-oxobutanoic acid + L-Glutamate (R01214, EC 2.6.1.42). Catalysed by branched-chain amino acid aminotransferase: BV494_17670.
Step 6: New starting compound: 2-Oxobutanoate <=> (S)-2-Aceto-2-hydroxybutanoate. Pyruvate + 2-Oxobutanoate <=> (S)-2-Aceto-2-hydroxybutanoate + CO2 (R08648, EC 2.2.1.6). Catalysed by acetolactate synthase I/II/III large subunit: BV494_13500, BV494_14050, BV494_17660; acetolactate synthase I/III small subunit: BV494_13495; acetolactate synthase II small subunit: BV494_17665.
Step 7: (S)-2-Aceto-2-hydroxybutanoate <=> (R)-3-Hydroxy-3-methyl-2-oxopentanoate (R05069, EC 1.1.1.86). Catalysed by ketol-acid reductoisomerase: BV494_17690.
Step 8: (R)-3-Hydroxy-3-methyl-2-oxopentanoate <=> (R)-2,3-Dihydroxy-3-methylpentanoate. (R)-2,3-Dihydroxy-3-methylpentanoate + NADP+ <=> (R)-3-Hydroxy-3-methyl-2-oxopentanoate + NADPH + H+ (R05068, EC 1.1.1.86). Catalysed by ketol-acid reductoisomerase: BV494_17690.
Step 9: (R)-2,3-Dihydroxy-3-methylpentanoate <=> (S)-3-Methyl-2-oxopentanoic acid. (R)-2,3-Dihydroxy-3-methylpentanoate <=> (S)-3-Methyl-2-oxopentanoic acid + H2O (R05070, EC 4.2.1.9). Catalysed by dihydroxy-acid dehydratase: BV494_01170, BV494_17675.
Step 10: (S)-3-Methyl-2-oxopentanoic acid <=> L-Isoleucine. L-Isoleucine + 2-Oxoglutarate <=> (S)-3-Methyl-2-oxopentanoic acid + L-Glutamate (R02199, EC 2.6.1.42). Catalysed by branched-chain amino acid aminotransferase: BV494_17670.

Reaction sequence 3
Step 1: 5-Phospho-alpha-D-ribose 1-diphosphate <=> 1-(5-Phospho-D-ribosyl)-ATP. 1-(5-Phospho-D-ribosyl)-ATP + Diphosphate <=> ATP + 5-Phospho-alpha-D-ribose 1-diphosphate (R01071, EC 2.4.2.17). Catalysed by ATP phosphoribosyltransferase: BV494_08065.
Step 2: 1-(5-Phospho-D-ribosyl)-ATP <=> Phosphoribosyl-AMP. 1-(5-Phospho-D-ribosyl)-ATP + H2O <=> Phosphoribosyl-AMP + Diphosphate (R04035, EC 3.6.1.31). Catalysed by phosphoribosyl-AMP cyclohydrolase / phosphoribosyl-ATP pyrophosphohydrolase: BV494_08100.
Step 3: Phosphoribosyl-AMP <=> 5-(5-Phospho-D-ribosylaminoformimino)-1-(5-phosphoribosyl)-imidazole-4-carboxamide. Phosphoribosyl-AMP + H2O <=> 5-(5-Phospho-D-ribosylaminoformimino)-1-(5-phosphoribosyl)-imidazole-4-carboxamide (R04037, EC 3.5.4.19). Catalysed by phosphoribosyl-AMP cyclohydrolase / phosphoribosyl-ATP pyrophosphohydrolase: BV494_08100.
Step 4: 5-(5-Phospho-D-ribosylaminoformimino)-1-(5-phosphoribosyl)-imidazole-4-carboxamide <=> N-(5'-Phospho-D-1'-ribulosylformimino)-5-amino-1-(5''-phospho-D-ribosyl)-4-imidazolecarboxamide (R04640, EC 5.3.1.16). Catalysed by phosphoribosylformimino-5-aminoimidazole carboxamide ribotide isomerase: BV494_08090.
Step 5: N-(5'-Phospho-D-1'-ribulosylformimino)-5-amino-1-(5''-phospho-D-ribosyl)-4-imidazolecarboxamide <=> D-erythro-1-(Imidazol-4-yl)glycerol 3-phosphate. N-(5'-Phospho-D-1'-ribulosylformimino)-5-amino-1-(5''-phospho-D-ribosyl)-4-imidazolecarboxamide + L-Glutamine <=> D-erythro-1-(Imidazol-4-yl)glycerol 3-phosphate + 1-(5'-Phosphoribosyl)-5-amino-4-imidazolecarboxamide + L-Glutamate (R04558, EC 4.3.2.10). Catalysed by imidazole glycerol-phosphate synthase subunit HisF: BV494_08095; imidazole glycerol-phosphate synthase subunit HisH: BV494_08085.
Step 6: D-erythro-1-(Imidazol-4-yl)glycerol 3-phosphate <=> 3-(Imidazol-4-yl)-2-oxopropyl phosphate. D-erythro-1-(Imidazol-4-yl)glycerol 3-phosphate <=> 3-(Imidazol-4-yl)-2-oxopropyl phosphate + H2O (R03457, EC 4.2.1.19). Catalysed by imidazoleglycerol-phosphate dehydratase / histidinol-phosphatase: BV494_08080.
Step 7: 3-(Imidazol-4-yl)-2-oxopropyl phosphate <=> L-Histidinol phosphate. L-Histidinol phosphate + 2-Oxoglutarate <=> 3-(Imidazol-4-yl)-2-oxopropyl phosphate + L-Glutamate (R03243, EC 2.6.1.9). Catalysed by histidinol-phosphate aminotransferase: BV494_06245, BV494_08075.
Step 8: L-Histidinol phosphate <=> L-Histidinol. L-Histidinol phosphate + H2O <=> L-Histidinol + Orthophosphate (R03013, EC 3.1.3.15). Catalysed by imidazoleglycerol-phosphate dehydratase / histidinol-phosphatase: BV494_08080.
Step 9: L-Histidinol <=> L-Histidinal. L-Histidinol + NAD+ <=> L-Histidinal + NADH + H+ (R03012, EC 1.1.1.23). Catalysed by histidinol dehydrogenase: BV494_06220, BV494_08070.
Step 10: L-Histidinal <=> L-Histidine. L-Histidinal + H2O + NAD+ <=> L-Histidine + NADH + H+ (R01163, EC 1.1.1.23). Catalysed by histidinol dehydrogenase: BV494_06220, BV494_08070.

Reaction sequence 4
Step 1: GTP <=> 2,5-Diamino-6-(5-phospho-D-ribosylamino)pyrimidin-4(3H)-one. GTP + 4 H2O <=> Formate + 2,5-Diamino-6-(5-phospho-D-ribosylamino)pyrimidin-4(3H)-one + 2 Orthophosphate (R00425, EC 3.5.4.25). Catalysed by GTP cyclohydrolase II: BV494_03825.
Step 2: 2,5-Diamino-6-(5-phospho-D-ribosylamino)pyrimidin-4(3H)-one <=> 5-Amino-6-(5'-phosphoribosylamino)uracil. 2,5-Diamino-6-(5-phospho-D-ribosylamino)pyrimidin-4(3H)-one + H2O <=> 5-Amino-6-(5'-phosphoribosylamino)uracil + Ammonia (R03459, EC 3.5.4.26). Catalysed by diaminohydroxyphosphoribosylaminopyrimidine deaminase / 5-amino-6-(5-phosphoribosylamino)uracil reductase: BV494_11985.
Step 3: 5-Amino-6-(5'-phosphoribosylamino)uracil <=> 5-Amino-6-(5'-phospho-D-ribitylamino)uracil. 5-Amino-6-(5'-phospho-D-ribitylamino)uracil + NADP+ <=> 5-Amino-6-(5'-phosphoribosylamino)uracil + NADPH + H+ (R03458, EC 1.1.1.193). Catalysed by diaminohydroxyphosphoribosylaminopyrimidine deaminase / 5-amino-6-(5-phosphoribosylamino)uracil reductase: BV494_11985.
Step 4: 5-Amino-6-(5'-phospho-D-ribitylamino)uracil <=> 5-Amino-6-(1-D-ribitylamino)uracil. 5-Amino-6-(5'-phospho-D-ribitylamino)uracil + H2O <=> 5-Amino-6-(1-D-ribitylamino)uracil + Orthophosphate (R07280, EC 3.1.3.104). Catalysed by FMN hydrolase / 5-amino-6-(5-phospho-D-ribitylamino)uracil phosphatase: BV494_22340; FMN hydrolase / 5-amino-6-(5-phospho-D-ribitylamino)uracil phosphatase: BV494_17855.
Step 5: New starting compound: D-Ribulose 5-phosphate <=> L-3,4-Dihydroxybutan-2-one 4-phosphate. D-Ribulose 5-phosphate <=> L-3,4-Dihydroxybutan-2-one 4-phosphate + Formate (R07281, EC 4.1.99.12). Catalysed by 3,4-dihydroxy 2-butanone 4-phosphate synthase: BV494_19995.
Step 6: 5-Amino-6-(1-D-ribitylamino)uracil + L-3,4-Dihydroxybutan-2-one 4-phosphate <=> 6,7-Dimethyl-8-(D-ribityl)lumazine. 5-Amino-6-(1-D-ribitylamino)uracil + L-3,4-Dihydroxybutan-2-one 4-phosphate <=> 6,7-Dimethyl-8-(D-ribityl)lumazine + 2 H2O + Orthophosphate (R04457, EC 2.5.1.78). Catalysed by 6,7-dimethyl-8-ribityllumazine synthase: BV494_11980.
Step 7: 6,7-Dimethyl-8-(D-ribityl)lumazine <=> Riboflavin. 2 6,7-Dimethyl-8-(D-ribityl)lumazine <=> Riboflavin + 5-Amino-6-(1-D-ribitylamino)uracil (R00066, EC 2.5.1.9). Catalysed by riboflavin synthase: BV494_08730.
Step 8: Riboflavin <=> FMN. ATP + Riboflavin <=> ADP + FMN (R00549, EC 2.7.1.26). Catalysed by riboflavin kinase / FMN adenylyltransferase: BV494_13690.
Step 9: FMN <=> FAD. ATP + FMN <=> Diphosphate + FAD (R00161, EC 2.7.7.2). Catalysed by riboflavin kinase / FMN adenylyltransferase: BV494_13690.

Reaction sequence 5
Step 1: Chorismate <=> Isochorismate (R01717, EC 5.4.4.2). Catalysed by menaquinone-specific isochorismate synthase: BV494_01690.
Step 2: Isochorismate <=> 2-Succinyl-5-enolpyruvyl-6-hydroxy-3-cyclohexene-1-carboxylate. Isochorismate + 2-Oxoglutarate <=> 2-Succinyl-5-enolpyruvyl-6-hydroxy-3-cyclohexene-1-carboxylate + CO2 (R08165, EC 2.2.1.9). Catalysed by 2-succinyl-5-enolpyruvyl-6-hydroxy-3-cyclohexene-1-carboxylate synthase: BV494_01695.
Step 3: 2-Succinyl-5-enolpyruvyl-6-hydroxy-3-cyclohexene-1-carboxylate <=> (1R,6R)-6-Hydroxy-2-succinylcyclohexa-2,4-diene-1-carboxylate. 2-Succinyl-5-enolpyruvyl-6-hydroxy-3-cyclohexene-1-carboxylate <=> (1R,6R)-6-Hydroxy-2-succinylcyclohexa-2,4-diene-1-carboxylate + Pyruvate (R08166, EC 4.2.99.20). Catalysed by 2-succinyl-6-hydroxy-2,4-cyclohexadiene-1-carboxylate synthase: BV494_01700.
Step 4: (1R,6R)-6-Hydroxy-2-succinylcyclohexa-2,4-diene-1-carboxylate <=> 2-Succinylbenzoate. 2-Succinylbenzoate + H2O <=> (1R,6R)-6-Hydroxy-2-succinylcyclohexa-2,4-diene-1-carboxylate (R04031, EC 4.2.1.113). Catalysed by o-succinylbenzoate synthase: BV494_01710.
Step 5: 2-Succinylbenzoate <=> 2-Succinylbenzoyl-CoA. ATP + 2-Succinylbenzoate + CoA <=> AMP + Diphosphate + 2-Succinylbenzoyl-CoA (R04030, EC 6.2.1.26). Catalysed by o-succinylbenzoate---CoA ligase: BV494_01715.
Step 6: 2-Succinylbenzoyl-CoA <=> 1,4-Dihydroxy-2-naphthoyl-CoA. 2-Succinylbenzoyl-CoA <=> 1,4-Dihydroxy-2-naphthoyl-CoA + H2O (R07263, EC 4.1.3.36). Catalysed by naphthoate synthase: BV494_01705.
Step 7: 1,4-Dihydroxy-2-naphthoyl-CoA <=> 1,4-Dihydroxy-2-naphthoate. 1,4-Dihydroxy-2-naphthoyl-CoA + H2O <=> 1,4-Dihydroxy-2-naphthoate + CoA (R07262, EC 3.1.2.28). Catalysed by 1,4-dihydroxy-2-naphthoyl-CoA hydrolase: BV494_08800.
Step 8: 1,4-Dihydroxy-2-naphthoate + all-trans-Polyprenyl diphosphate <=> Demethylmenaquinol. all-trans-Polyprenyl diphosphate + 1,4-Dihydroxy-2-naphthoate <=> Demethylmenaquinol + Diphosphate + CO2 (R10757, EC 2.5.1.74). Catalysed by 1,4-dihydroxy-2-naphthoate polyprenyltransferase: BV494_17435.
Step 9: Demethylmenaquinol <=> Menaquinol. Demethylmenaquinol + S-Adenosyl-L-methionine <=> Menaquinol + S-Adenosyl-L-homocysteine (R09736, EC 2.1.1.163). Catalysed by demethylmenaquinone methyltransferase / 2-methoxy-6-polyprenyl-1,4-benzoquinol methylase: BV494_18175.

Reaction sequence 6
Step 1: Chorismate <=> 4-Hydroxybenzoate. 4-Hydroxybenzoate + Pyruvate <=> Chorismate (R01302, EC 4.1.3.40). Catalysed by chorismate lyase: BV494_18555.
Step 2: 4-Hydroxybenzoate + all-trans-Polyprenyl diphosphate <=> 4-Hydroxy-3-polyprenylbenzoate. all-trans-Polyprenyl diphosphate + 4-Hydroxybenzoate <=> 4-Hydroxy-3-polyprenylbenzoate + Diphosphate (R05000, EC 2.5.1.39). Catalysed by 4-hydroxybenzoate polyprenyltransferase: BV494_18560.
Step 3: 4-Hydroxy-3-polyprenylbenzoate <=> 2-Polyprenylphenol. 2-Polyprenylphenol + CO2 <=> 4-Hydroxy-3-polyprenylbenzoate (R04985, EC 4.1.1.98). Catalysed by 4-hydroxy-3-polyprenylbenzoate decarboxylase: BV494_18220; flavin prenyltransferase: BV494_01490, BV494_22885.
Step 4: 2-Polyprenylphenol <=> 2-Polyprenyl-6-hydroxyphenol. 2-Polyprenylphenol + NADPH + H+ + Oxygen <=> 2-Polyprenyl-6-hydroxyphenol + NADP+ + H2O (R08768, EC 1.14.13.240). Catalysed by 2-polyprenylphenol 6-hydroxylase: BV494_12565.
Step 5: 2-Polyprenyl-6-hydroxyphenol <=> 2-Polyprenyl-6-methoxyphenol. 2-Polyprenyl-6-hydroxyphenol + S-Adenosyl-L-methionine <=> 2-Polyprenyl-6-methoxyphenol + S-Adenosyl-L-homocysteine (R08769, EC 2.1.1.222). Catalysed by 2-polyprenyl-6-hydroxyphenyl methylase / 3-demethylubiquinone-9 3-methyltransferase: BV494_01755.
Step 6: 2-Polyprenyl-6-methoxyphenol <=> 2-Methoxy-6-all-trans-polyprenyl-1,4-benzoquinol. 2-Polyprenyl-6-methoxyphenol + Oxygen <=> 2-Methoxy-6-all-trans-polyprenyl-1,4-benzoquinol + H2O (R12658, EC 1.14.13.-). Catalysed by 2-octaprenyl-6-methoxyphenol hydroxylase: BV494_12570.
Step 7: 2-Methoxy-6-all-trans-polyprenyl-1,4-benzoquinol <=> 5-Methoxy-2-methyl-3-(all-trans-polyprenyl)benzene-1,4-diol. S-Adenosyl-L-methionine + 2-Methoxy-6-all-trans-polyprenyl-1,4-benzoquinol <=> S-Adenosyl-L-homocysteine + 5-Methoxy-2-methyl-3-(all-trans-polyprenyl)benzene-1,4-diol (R09737, EC 2.1.1.201). Catalysed by demethylmenaquinone methyltransferase / 2-methoxy-6-polyprenyl-1,4-benzoquinol methylase: BV494_18175.
Step 8: 5-Methoxy-2-methyl-3-(all-trans-polyprenyl)benzene-1,4-diol <=> 3-Demethylubiquinol. 5-Methoxy-2-methyl-3-(all-trans-polyprenyl)benzene-1,4-diol + Reduced acceptor + Oxygen <=> 3-Demethylubiquinol + Acceptor + H2O (R12067, EC 1.14.99.60). Catalysed by 3-demethoxyubiquinol 3-hydroxylase: ubiF (BV494_11085).
Step 9: 3-Demethylubiquinol <=> Ubiquinol. S-Adenosyl-L-methionine + 3-Demethylubiquinol <=> S-Adenosyl-L-homocysteine + Ubiquinol (R12657, EC 2.1.1.64). Catalysed by 2-polyprenyl-6-hydroxyphenyl methylase / 3-demethylubiquinone-9 3-methyltransferase: BV494_01755.

Reaction sequence 7
Step 1: L-Glutamyl-tRNA(Glu) <=> (S)-4-Amino-5-oxopentanoate. Reaction R04109 (BV494_05605), as in step 2 of reaction sequence 1.
Step 2: (S)-4-Amino-5-oxopentanoate <=> 5-Aminolevulinate. Reaction R02272 (BV494_13110), as in step 3 of reaction sequence 1.
Step 3: 5-Aminolevulinate <=> Porphobilinogen. Reaction R00036 (BV494_08495), as in step 4 of reaction sequence 1.
Step 4: Porphobilinogen <=> Hydroxymethylbilane. Reaction R00084 (BV494_17825), as in step 5 of reaction sequence 1.
Step 5: Hydroxymethylbilane <=> Uroporphyrinogen III. Reaction R03165 (BV494_17820), as in step 6 of reaction sequence 1.
Step 6: Uroporphyrinogen III <=> Precorrin 2. 2 S-Adenosyl-L-methionine + Uroporphyrinogen III <=> 2 S-Adenosyl-L-homocysteine + Precorrin 2 (R03194, EC 2.1.1.107). Catalysed by uroporphyrin-III C-methyltransferase / precorrin-2 dehydrogenase / sirohydrochlorin ferrochelatase: BV494_15325, BV494_20220; uroporphyrin-III C-methyltransferase: BV494_17815.
Step 7: Precorrin 2 <=> Sirohydrochlorin. Precorrin 2 + NAD+ <=> Sirohydrochlorin + NADH + H+ (R03947, EC 1.3.1.76). Catalysed by uroporphyrin-III C-methyltransferase / precorrin-2 dehydrogenase / sirohydrochlorin ferrochelatase: BV494_15325, BV494_20220.
Step 8: Sirohydrochlorin <=> Siroheme. Siroheme + 2 H+ <=> Fe2+ + Sirohydrochlorin (R02864, EC 4.99.1.4). Catalysed by uroporphyrin-III C-methyltransferase / precorrin-2 dehydrogenase / sirohydrochlorin ferrochelatase: BV494_15325, BV494_20220.

Reaction sequence 8
Step 1: Chorismate <=> 4-Hydroxybenzoate. Reaction R01302 (BV494_18555), as in step 1 of reaction sequence 6.
Step 2: 4-Hydroxybenzoate + all-trans-Polyprenyl diphosphate <=> 4-Hydroxy-3-polyprenylbenzoate. Reaction R05000 (BV494_18560), as in step 2 of reaction sequence 6.
Step 3: 4-Hydroxy-3-polyprenylbenzoate <=> 2-Polyprenylphenol. Reaction R04985 (BV494_18220, BV494_01490, BV494_22885), as in step 3 of reaction sequence 6.
Step 4: 2-Polyprenylphenol <=> 2-Polyprenyl-6-hydroxyphenol. 2-Polyprenylphenol + Prephenate + Acceptor <=> 2-Polyprenyl-6-hydroxyphenol + Phenylpyruvate + CO2 + Reduced acceptor (R13439, EC 1.97.1.15). Catalysed by 2-(all-trans-polyprenyl)phenol 6-hydroxylase (prephenate) UbiU: BV494_14255; 2-(all-trans-polyprenyl)phenol 6-hydroxylase (prephenate) UbiV: BV494_14260.
Step 5: 2-Polyprenyl-6-hydroxyphenol <=> 2-Polyprenyl-6-methoxyphenol. Reaction R08769 (BV494_01755), as in step 5 of reaction sequence 6.
Step 6: 2-Polyprenyl-6-methoxyphenol <=> 2-Methoxy-6-all-trans-polyprenyl-1,4-benzoquinol. 2-Polyprenyl-6-methoxyphenol + Prephenate + Acceptor <=> 2-Methoxy-6-all-trans-polyprenyl-1,4-benzoquinol + Phenylpyruvate + CO2 + Reduced acceptor (R13440, EC 1.97.1.15). Catalysed by 2-(all-trans-polyprenyl)phenol 6-hydroxylase (prephenate) UbiU: BV494_14255; 2-(all-trans-polyprenyl)phenol 6-hydroxylase (prephenate) UbiV: BV494_14260.
Step 7: 2-Methoxy-6-all-trans-polyprenyl-1,4-benzoquinol <=> 5-Methoxy-2-methyl-3-(all-trans-polyprenyl)benzene-1,4-diol. Reaction R09737 (BV494_18175), as in step 7 of reaction sequence 6.
Step 8: 5-Methoxy-2-methyl-3-(all-trans-polyprenyl)benzene-1,4-diol <=> 3-Demethylubiquinol. 5-Methoxy-2-methyl-3-(all-trans-polyprenyl)benzene-1,4-diol + Prephenate + Acceptor <=> 3-Demethylubiquinol + Phenylpyruvate + CO2 + Reduced acceptor (R13441, EC 1.97.1.15). Catalysed by 2-(all-trans-polyprenyl)phenol 6-hydroxylase (prephenate) UbiU: BV494_14255; 2-(all-trans-polyprenyl)phenol 6-hydroxylase (prephenate) UbiV: BV494_14260.
Step 9: 3-Demethylubiquinol <=> Ubiquinol. Reaction R12657 (BV494_01755), as in step 9 of reaction sequence 6.

Reaction sequence 9
Step 1: Phosphoenolpyruvate + D-Erythrose 4-phosphate <=> 2-Dehydro-3-deoxy-D-arabino-heptonate 7-phosphate. Phosphoenolpyruvate + D-Erythrose 4-phosphate + H2O <=> 2-Dehydro-3-deoxy-D-arabino-heptonate 7-phosphate + Orthophosphate (R01826, EC 2.5.1.54). Catalysed by 3-deoxy-7-phosphoheptulonate synthase: BV494_08835, BV494_10735, BV494_20520.
Step 2: 2-Dehydro-3-deoxy-D-arabino-heptonate 7-phosphate <=> 3-Dehydroquinate. 2-Dehydro-3-deoxy-D-arabino-heptonate 7-phosphate <=> 3-Dehydroquinate + Orthophosphate (R03083, EC 4.2.3.4). Catalysed by 3-dehydroquinate synthase: BV494_15365.
Step 3: 3-Dehydroquinate <=> 3-Dehydroshikimate. 3-Dehydroquinate <=> 3-Dehydroshikimate + H2O (R03084, EC 4.2.1.10). Catalysed by 3-dehydroquinate dehydratase II: BV494_03520, BV494_18880.
Step 4: 3-Dehydroshikimate <=> Shikimate. Shikimate + NADP+ <=> 3-Dehydroshikimate + NADPH + H+ (R02413, EC 1.1.1.25). Catalysed by shikimate dehydrogenase: BV494_14870.
Step 5: Shikimate <=> Shikimate 3-phosphate. ATP + Shikimate <=> ADP + Shikimate 3-phosphate (R02412, EC 2.7.1.71). Catalysed by shikimate kinase: BV494_12105, BV494_15370.
Step 6: Shikimate 3-phosphate <=> 5-O-(1-Carboxyvinyl)-3-phosphoshikimate. Phosphoenolpyruvate + Shikimate 3-phosphate <=> Orthophosphate + 5-O-(1-Carboxyvinyl)-3-phosphoshikimate (R03460, EC 2.5.1.19). Catalysed by 3-phosphoshikimate 1-carboxyvinyltransferase: BV494_02660.
Step 7: 5-O-(1-Carboxyvinyl)-3-phosphoshikimate <=> Chorismate. 5-O-(1-Carboxyvinyl)-3-phosphoshikimate <=> Chorismate + Orthophosphate (R01714, EC 4.2.3.5). Catalysed by chorismate synthase: BV494_01360.

Reaction sequence 10
Step 1: Chorismate <=> Anthranilate. Chorismate + Ammonia <=> Anthranilate + Pyruvate + H2O (R00985, EC 4.1.3.27). Catalysed by anthranilate synthase component I: BV494_03750; anthranilate synthase component II: BV494_03745. Alternatively: Chorismate + L-Glutamine <=> Anthranilate + Pyruvate + L-Glutamate (R00986, EC 4.1.3.27). Catalysed by anthranilate synthase component I: BV494_03750; anthranilate synthase component II: BV494_03745.
Step 2: Anthranilate <=> N-(5-Phospho-D-ribosyl)anthranilate. N-(5-Phospho-D-ribosyl)anthranilate + Diphosphate <=> Anthranilate + 5-Phospho-alpha-D-ribose 1-diphosphate (R01073, EC 2.4.2.18). Catalysed by anthranilate phosphoribosyltransferase: BV494_03740.
Step 3: N-(5-Phospho-D-ribosyl)anthranilate <=> 1-(2-Carboxyphenylamino)-1-deoxy-D-ribulose 5-phosphate (R03509, EC 5.3.1.24). Catalysed by indole-3-glycerol phosphate synthase / phosphoribosylanthranilate isomerase: BV494_03735.
Step 4: 1-(2-Carboxyphenylamino)-1-deoxy-D-ribulose 5-phosphate <=> Indoleglycerol phosphate. 1-(2-Carboxyphenylamino)-1-deoxy-D-ribulose 5-phosphate <=> Indoleglycerol phosphate + CO2 + H2O (R03508, EC 4.1.1.48). Catalysed by indole-3-glycerol phosphate synthase / phosphoribosylanthranilate isomerase: BV494_03735.
Step 5: Indoleglycerol phosphate <=> L-Tryptophan. L-Serine + Indoleglycerol phosphate <=> L-Tryptophan + D-Glyceraldehyde 3-phosphate + H2O (R02722, EC 4.2.1.20). Catalysed by tryptophan synthase alpha chain: BV494_03725; tryptophan synthase beta chain: BV494_03730.

Reaction sequence 11
Step 1: Acetyl-CoA + Oxaloacetate <=> Citrate. Citrate + CoA <=> Acetyl-CoA + H2O + Oxaloacetate (R00351, EC 2.3.3.1). Catalysed by citrate synthase: BV494_10875.
Step 2: Citrate <=> cis-Aconitate. Citrate <=> cis-Aconitate + H2O (R01325, EC 4.2.1.3). Catalysed by aconitate hydratase: BV494_03820; aconitate hydratase 2 / 2-methylisocitrate dehydratase: BV494_13295.
Step 3: cis-Aconitate <=> Isocitrate. Isocitrate <=> cis-Aconitate + H2O (R01900, EC 4.2.1.3). Catalysed by aconitate hydratase: BV494_03820; aconitate hydratase 2 / 2-methylisocitrate dehydratase: BV494_13295.
Step 4: Isocitrate <=> Glyoxylate. Isocitrate <=> Succinate + Glyoxylate (R00479, EC 4.1.3.1). Catalysed by isocitrate/methylisocitrate lyase: BV494_18475.
Step 5: Acetyl-CoA + Glyoxylate <=> (S)-Malate. (S)-Malate + CoA <=> Acetyl-CoA + H2O + Glyoxylate (R00472, EC 2.3.3.9). Catalysed by malate synthase: BV494_18470.
Step 6: (S)-Malate <=> Oxaloacetate. (S)-Malate + NAD+ <=> Oxaloacetate + NADH + H+ (R00342, EC 1.1.1.37). Catalysed by malate dehydrogenase: BV494_14425.

Reaction sequence 12
Step 1: L-Aspartate <=> 4-Phospho-L-aspartate. ATP + L-Aspartate <=> ADP + 4-Phospho-L-aspartate (R00480, EC 2.7.2.4). Catalysed by aspartate kinase: BV494_18540; bifunctional aspartokinase / homoserine dehydrogenase 1: BV494_13765; bifunctional aspartokinase / homoserine dehydrogenase 2: metL (BV494_17480).
Step 2: 4-Phospho-L-aspartate <=> L-Aspartate 4-semialdehyde. L-Aspartate 4-semialdehyde + Orthophosphate + NADP+ <=> 4-Phospho-L-aspartate + NADPH + H+ (R02291, EC 1.2.1.11). Catalysed by aspartate-semialdehyde dehydrogenase: BV494_15705.
Step 3: L-Aspartate 4-semialdehyde <=> L-Homoserine. L-Homoserine + NAD+ <=> L-Aspartate 4-semialdehyde + NADH + H+ (R01773, EC 1.1.1.3). Catalysed by bifunctional aspartokinase / homoserine dehydrogenase 1: BV494_13765; bifunctional aspartokinase / homoserine dehydrogenase 2: metL. Alternatively: L-Homoserine + NADP+ <=> L-Aspartate 4-semialdehyde + NADPH + H+ (R01775, EC 1.1.1.3). Catalysed by bifunctional aspartokinase / homoserine dehydrogenase 1: BV494_13765; bifunctional aspartokinase / homoserine dehydrogenase 2: metL.
Step 4: L-Homoserine <=> O-Phospho-L-homoserine. ATP + L-Homoserine <=> ADP + O-Phospho-L-homoserine (R01771, EC 2.7.1.39). Catalysed by homoserine kinase: BV494_13760.
Step 5: O-Phospho-L-homoserine <=> L-Threonine. O-Phospho-L-homoserine + H2O <=> L-Threonine + Orthophosphate (R01466, EC 4.2.3.1). Catalysed by threonine synthase: BV494_13755.

Reaction sequence 13
Step 1: L-Valine <=> 3-Methyl-2-oxobutanoic acid. Reaction R01214 (BV494_17670), as in step 5 of reaction sequence 2.
Step 2: 3-Methyl-2-oxobutanoic acid <=> 2-Dehydropantoate. 5,10-Methylenetetrahydrofolate + 3-Methyl-2-oxobutanoic acid + H2O <=> Tetrahydrofolate + 2-Dehydropantoate (R01226, EC 2.1.2.11). Catalysed by 3-methyl-2-oxobutanoate hydroxymethyltransferase: BV494_13190.
Step 3: 2-Dehydropantoate <=> (R)-Pantoate. (R)-Pantoate + NADP+ <=> 2-Dehydropantoate + NADPH + H+ (R02472, EC 1.1.1.169). Catalysed by 2-dehydropantoate 2-reductase: BV494_11930, BV494_23515, BV494_24330.
Step 4: New starting compound: L-Aspartate <=> beta-Alanine. L-Aspartate <=> beta-Alanine + CO2 (R00489, EC 4.1.1.11). Catalysed by aspartate 1-decarboxylase: BV494_13200.
Step 5: (R)-Pantoate + beta-Alanine <=> Pantothenate. ATP + (R)-Pantoate + beta-Alanine <=> AMP + Diphosphate + Pantothenate (R02473, EC 6.3.2.1). Catalysed by pantoate--beta-alanine ligase: BV494_13195.

Reaction sequence 14
Step 1: 3-Methyl-2-oxobutanoic acid + Acetyl-CoA <=> alpha-Isopropylmalate. alpha-Isopropylmalate + CoA <=> Acetyl-CoA + 3-Methyl-2-oxobutanoic acid + H2O (R01213, EC 2.3.3.13). Catalysed by 2-isopropylmalate synthase: BV494_09985, BV494_13520.
Step 2: alpha-Isopropylmalate <=> (2R,3S)-3-Isopropylmalate. alpha-Isopropylmalate <=> 2-Isopropylmaleate + H2O (R03968, EC 4.2.1.33). Catalysed by 3-isopropylmalate/(R)-2-methylmalate dehydratase large subunit: BV494_02250, BV494_13530; 3-isopropylmalate/(R)-2-methylmalate dehydratase small subunit: BV494_02245, BV494_13535. Then: (2R,3S)-3-Isopropylmalate <=> 2-Isopropylmaleate + H2O (R04001, EC 4.2.1.33). Catalysed by 3-isopropylmalate/(R)-2-methylmalate dehydratase large subunit: BV494_02250, BV494_13530; 3-isopropylmalate/(R)-2-methylmalate dehydratase small subunit: BV494_02245, BV494_13535.
Step 3: (2R,3S)-3-Isopropylmalate => 4-Methyl-2-oxopentanoate. (2R,3S)-3-Isopropylmalate + NAD+ <=> (2S)-2-Isopropyl-3-oxosuccinate + NADH + H+ (R04426, EC 1.1.1.85). Catalysed by 3-isopropylmalate dehydrogenase: BV494_13525. Then: 4-Methyl-2-oxopentanoate + CO2 <=> (2S)-2-Isopropyl-3-oxosuccinate (R01652). Non-enzymatic.

Reaction sequence 15
Step 1: Chorismate <=> Prephenate (R01715, EC 5.4.99.5). Catalysed by chorismate mutase / prephenate dehydratase: BV494_20530; chorismate mutase / prephenate dehydrogenase: tyrA (BV494_20525).

Name of this pathway: Biosynthesis of secondary metabolites - Rahnella sikkimica
KEGG pathway rox01110
Class: Pathway map
